Pyruvate metabolism in Limosilactobacillus coleohominis DSM 14060
Subsystem of Lactobacillus coleohominis DSM 14060 (Tjmoutinho/Lactobacillus), a genome-scale metabolic model of Limosilactobacillus coleohominis DSM 14060. It holds 6 reactions and 15 genes.
The model file names no subsystems; reactions are grouped by the subsystem or pathway that their identifiers have in BiGG, VMH, KEGG or MetaCyc, so a group may be only a fragment of its pathway.

1. (R)-Lactate:ferricytochrome-c 2-oxidoreductase, EC 1.1.2.4
   2 Cytochrome c3+ + D-Lactate ⇌ Pyruvate + 2 H+ + 2 Cytochrome c2+  (cytosol)
   Genes: 887896_._3_._peg_._2249 or 887896_._3_._peg_._2288 or 887896_._3_._peg_._2540 or 887896_._3_._peg_._366 or 887896_._3_._peg_._904 or 887896_._3_._peg_._905

2. (R)-Lactate:NAD+ oxidoreductase, EC 1.1.1.28
   NAD + D-Lactate ⇌ NADH + Pyruvate + H+  (cytosol)
   Genes: (887896_._3_._peg_._2249 or 887896_._3_._peg_._2288 or 887896_._3_._peg_._2540 or 887896_._3_._peg_._366 or 887896_._3_._peg_._904 or 887896_._3_._peg_._905) or (887896_._3_._peg_._2249 or 887896_._3_._peg_._2288 or 887896_._3_._peg_._2540 or 887896_._3_._peg_._366 or 887896_._3_._peg_._904 or 887896_._3_._peg_._905)

3. (S)-Lactate:ferricytochrome-c 2-oxidoreductase, EC 1.1.2.3
   2 Cytochrome c3+ + L-Lactate ⇌ Pyruvate + 2 H+ + 2 Cytochrome c2+  (cytosol)
   Genes: 887896_._3_._peg_._1329 or 887896_._3_._peg_._2114 or 887896_._3_._peg_._2549 or 887896_._3_._peg_._873

4. oxaloacetate carboxy-lyase (pyruvate-forming), EC 1.1.1.38, 1.1.1.40, 4.1.1.112
   Oxaloacetate + H+ → CO2 + Pyruvate  (cytosol)
   Genes: 887896_._3_._peg_._1921

5. (S)-malate:NAD+ oxidoreductase (decarboxylating), EC 1.1.1.38, 1.1.1.39
   NAD + L-Malate → NADH + CO2 + Pyruvate  (cytosol)
   Genes: 887896_._3_._peg_._1131 or 887896_._3_._peg_._345

6. (S)-lactate acetaldehyde-lyase (formate-forming), EC 4.1.2.36
   L-Lactate ⇌ Formate + Acetaldehyde  (cytosol)
   Genes: 887896_._3_._peg_._1750 or 887896_._3_._peg_._2483

Genes: 887896_._3_._peg_._2249, 887896_._3_._peg_._2288, 887896_._3_._peg_._2540, 887896_._3_._peg_._366, 887896_._3_._peg_._904, 887896_._3_._peg_._905, 887896_._3_._peg_._1921, 887896_._3_._peg_._1329, 887896_._3_._peg_._2114, 887896_._3_._peg_._2549, 887896_._3_._peg_._873, 887896_._3_._peg_._1131, 887896_._3_._peg_._345, 887896_._3_._peg_._1750, 887896_._3_._peg_._2483